One subsystem of EMBL GEMs Butyrivibrio fibrisolvens DSM 3071, a genome-scale metabolic model of Butyrivibrio fibrisolvens DSM 3071: 3 reactions and 3 genes.
The model file names no subsystems; reactions are grouped by the subsystem or pathway that their identifiers have in BiGG, VMH, KEGG or MetaCyc, so a group may be only a fragment of its pathway.

- 3 H2O + Alpha L Arabinan → 3 L-Arabinose in the extracellular space. Alpha N arabinofuranosidase, encoded by WAA20_RS11250 or arfA.
- 2-Methylcitrate ⇌ Methylisocitrate in the cytosol. Methyl cis aconitase, no gene assigned.
- 2 H2O + Dextrin → 2 D-Glucose in the cytosol. Maltodextrin glucosidase  dextrin, encoded by WAA20_RS20425.

Genes: WAA20_RS11250, arfA, WAA20_RS20425

Subsystem: Carbohydrates and related molecules